# Sulfur cycle - Gleimia hominis
KEGG pathway ghm01320
Organism: Gleimia hominis (Prokaryotes > Bacteria > Actinomycetota > Gleimia)
Projected from a reference pathway through KEGG orthologs, so not all of it need apply to this organism.
Class: Pathway map

Sulfur is one of the six most common chemical elements CHNOPS that constitute living organisms. This map shows a biogeochemical cycle of sulfur compounds and how different microorganisms are responsible for chemical transformations under different environments including atmospheric, hydrospheric and lithospheric environments. Details of chemical reactions and responsible enzymes are shown in map00920 for Sulfur metabolism. Here chemical transformations are represented by KEGG modules, including sulfur reduction from elemental sulfur to hydrogen sulfide by sulfur-reducing bacteria and archaea, sulfide oxidation from hydrogen sulfide to elemental sulfur by sulfur-oxidizing phototrophs, sulfur oxidataion from thiosulfate to sulfate by sulfur-oxidizing chemotrophs, dissimilatory sulfate reduction by sulfate-reducing bacteria and archaea, and assimilatory sulfate reduction by both prokaryotes and eukaryotes excluding animals.

Reactions
- Hydrogen sulfide => L-Cysteine. O-Acetyl-L-serine + Hydrogen sulfide <=> L-Cysteine + Acetate (R00897, EC 2.5.1.47). Catalysed by cysteine synthase: cysK (CJ187_002020).

Modules complete in this genome
- Cysteine biosynthesis, serine => cysteine (M00021)
